Genome-scale model of Yarrowia lipolytica (Halion1/dFBA-Y.lipo): Exchange
Organism: Yarrowia lipolytica CLIB122
151 reactions and 1 gene.

1. raffinose invertase (4042)
   raffinose_C18H32O16 → D-fructose_C6H12O6 + melibiose_C12H22O11  (extracellular)
   Genes: YALI0F05192g

Boundary reactions, extracellular, leaves the system: (1-3)-beta-D-glucan; (R)-lactate_C3H6O3; (R)-mevalonate_C6H12O4; (S)-lactate_C3H6O3; 2-isopropylmalate_C7H12O5; carbon dioxide_CO2; citrate_C6H8O7; L-glycine_C2H5NO2; L-alanine_C3H7NO2; L-arabinitol_C5H12O5; L-asparagine_C4H8N2O3; L-aspartate_C4H7NO4; L-glutamate_C5H9NO4; L-lysine_C6H14N2O2; L-serine_C3H7NO3; L-threonine_C4H9NO3; myo-inositol_C6H12O6; palmitate_C16H32O2; stearate_C18H36O2; urea_CH4N2O.

Boundary reactions, extracellular, closed by default: (R)-carnitine_C7H15NO3; (R)-pantothenate_C9H17NO5; (R,R)-2,3-butanediol; (S)-malate_C4H6O5; 1-(sn-glycero-3-phospho)-1D-myo-inositol_C9H18O11P; 1-acylglycerophosphocholine_C9H20NO7PR; 2'-deoxyadenosine_C10H13N5O3; 2'-deoxyguanosine_C10H13N5O4; 2'-deoxyinosine_C10H12N4O4; 2'-deoxyuridine; 2-oxoglutarate_C5H6O5; 4-aminobenzoate_C7H7NO2; 5-aminolevulinate_C5H9NO3; 5-formyltetrahydrofolic acid_C20H21N7O7; 7,8-diaminononanoate_C9H20N2O2; 8-amino-7-oxononanoate_C9H17NO3; 9H-xanthine_C5H4N4O2; acetaldehyde_C2H4O; acetate_C2H4O2; adenine_C5H5N5; adenosine 3',5'-bismonophosphate_C10H11N5O10P2; adenosine_C10H13N5O4; allantoate_C4H8N4O4; allantoin_C4H6N4O3; trehalose_C12H22O11; alpha-D-glucosamine 6-phosphate_C6H14NO8P; bicarbonate_CHO3; biotin_C10H16N2O3S; choline_C5H14NO; cytidine_C9H13N3O5; cytosine_C4H5N3O; D-arabinose_C5H10O5; D-fructose_C6H12O6; D-galactose_C6H12O6; D-galacturonate; D-glucitol_C6H14O6; D-mannose_C6H12O6; D-ribose_C5H10O5; D-xylose_C5H10O5; decanoate_C10H20O2; deoxycytidine_C9H13N3O4; dTTP_C10H17N2O14P3; episterol_C28H46O; ergosterol_C28H44O; ethanol_C2H6O; ethanolamine_C2H7NO; fecosterol_C28H46O; FMN_C17H21N4O9P; folate; formate_CH2O2; fumarate_C4H4O4; gamma-aminobutyrate_C4H9NO2; glutathione disulfide_C20H32N6O12S2; glutathione_C10H17N3O6S; glycerol_C3H8O3; glycolaldehyde_C2H4O2; glyoxylate_C2H2O3; guanine_C5H5N5O; guanosine_C10H13N5O5; hexadecanal_C16H32O; hypoxanthine_C5H4N4O; inosine_C10H12N4O5; iron_Fe; isoamyl acetate; isoamylol_C5H12O; L-arabinose_C5H10O5; L-arginine_C6H14N4O2; L-cysteine_C3H7NO2S; L-glucitol_C6H14O6; L-glutamine_C5H10N2O3; L-histidine_C6H9N3O2; L-homoserine_C4H9NO3; L-isoleucine_C6H13NO2; L-leucine_C6H13NO2; L-methionine_C5H11NO2S; L-phenylalanine_C9H11NO2; L-proline_C5H9NO2; L-sorbose_C6H12O6; L-tryptophan_C11H12N2O2; L-tyrosine_C9H11NO3; L-valine_C5H11NO2; lanosterol_C30H50O; laurate_C12H24O2; maltose_C12H22O11; nicotinate_C6H5NO2; NMN_C11H15N2O8P; octanoate_C8H16O2; ornithine_C5H13N2O2; oxaloacetate_C4H4O5; palmitoleate_C16H30O2; pectin; potassium_K.H; putrescine_C4H12N2; pyridoxine_C8H11NO3; pyruvate_C3H4O3; riboflavin_C17H20N4O6; S-adenosyl-L-methionine_C15H22N6O5S; S-methyl-L-methionine_C6H13NO2S; sn-glycero-3-phosphocholine_C8H21NO6P; sodium_Na.H; spermidine_C7H19N3; spermine_C10H26N4; succinate_C4H6O4; sucrose_C12H22O11; sulphite_H2O3S; taurine_C2H7NO3S; TDP; thiamine; TMP; thymidine_C10H14N2O5; uracil_C4H4N2O2; uridine_C9H12N2O6; xanthosine_C10H12N4O6; xylitol_C5H12O5; zymosterol_C27H44O; 14-demethyllanosterol_C29H48O; ergosta-5,7,22,24(28)-tetraen-3beta-ol_C28H42O; butyrate; hexanoate; oleate_C18H34O2; myristate_C14H28O2; raffinose_C18H32O16; melibiose_C12H22O11.

Boundary reactions, extracellular, both ways: ammonium_H3N; D-glucose_C6H12O6; H+_p+1; oxygen_O2; phosphate_H3O4P; sulphate_H2O4S; H2O_H2O.